One subsystem of unknown_taxon_SEED_model (freiburgermsu/CommScores), a genome-scale metabolic model of an organism or community that the file does not name: 4 reactions and 8 genes.
The model file names no subsystems; reactions are grouped by the subsystem or pathway that their identifiers have in BiGG, VMH, KEGG or MetaCyc, so a group may be only a fragment of its pathway.

1. dTDP-4-amino-4,6-dideoxy-D-glucose acetyltransferase, EC 2.3.1.-, 2.3.1.210
   Acetyl-CoA + dTDP-4-amino-4,6-dideoxy-D-galactose → CoA + H+ + dTDP-4-acetamido-4,6-dideoxy-D-galactose  (cytosol)
   Genes: EL_S16_assembly.RAST.CDS.3383 or EL_S16_assembly.RAST.CDS.3383_mRNA

2. dTDP-N-4-acetamido-4,6-dideoxy-D-galactose transferase, EC 2.4.1.-, 2.4.1.325
   dTDP-4-acetamido-4,6-dideoxy-D-galactose + Undecaprenyl-diphospho-N-acetylglucosamine-N-acetylmannosaminuronate ⇌ dTDP + Undecaprenyl-diphospho N-acetylglucosamine-N-acetylmannosaminuronate-N-acetamido-4,6-dideoxy-D-galactose  (cytosol)
   Genes: EL_S16_assembly.RAST.CDS.3386 or EL_S16_assembly.RAST.CDS.3386_mRNA

3. UDP N acetyl D glucosamine undecaprenyl phosphate N acetyl D glucosamine phosphotransferase, EC 2.7.8.33
   UDP-N-acetylglucosamine + Undecaprenylphosphate ⇌ UMP + Undecaprenyl diphospho N-acetyl-glucosamine  (cytosol)
   Genes: EL_S16_assembly.RAST.CDS.3377 or EL_S16_assembly.RAST.CDS.3377_mRNA

4. dTDP-4-amino-4,6-dideoxy-D-galactose:2-oxoglutarate aminotransferase, EC 2.6.1.-, 2.6.1.33, 2.6.1.59
   2-Oxoglutarate + dTDP-4-amino-4,6-dideoxy-D-galactose ⇌ L-Glutamate + dTDP-4-oxo-6-deoxy-D-glucose  (cytosol)
   Genes: EL_S16_assembly.RAST.CDS.3384 or EL_S16_assembly.RAST.CDS.3384_mRNA

Genes: EL_S16_assembly.RAST.CDS.3383, EL_S16_assembly.RAST.CDS.3383_mRNA, EL_S16_assembly.RAST.CDS.3386, EL_S16_assembly.RAST.CDS.3386_mRNA, EL_S16_assembly.RAST.CDS.3377, EL_S16_assembly.RAST.CDS.3377_mRNA, EL_S16_assembly.RAST.CDS.3384, EL_S16_assembly.RAST.CDS.3384_mRNA

Subsystem: enterobacterial common antigen biosynthesis